A KEGG organism pathway
Organism: Neisseria subflava (Prokaryotes > Bacteria > Betaproteobacteria > Neisseria)
The steps and any description are KEGG's general ones. This genome's genes are matched to them by orthology.

[Reactions]
2-Hydroxymuconate <=> gamma-Oxalocrotonate (R03966, EC 5.3.2.6). Catalysed by 4-oxalocrotonate tautomerase: FAH66_05230.
2-Hydroxy-5-methyl-cis,cis-muconate <=> 2-Oxo-5-methyl-cis-muconate (R05389, EC 5.3.2.6). Catalysed by 4-oxalocrotonate tautomerase: FAH66_05230.
Phenol => 4-Hydroxybenzoate. 4-Hydroxybenzoate <=> Phenol + CO2 (R01238, EC 4.1.1.61). Catalysed by flavin prenyltransferase: FAH66_07925.
4-Hydroxyphenylacetate => 3,4-Dihydroxyphenylacetate. 4-Hydroxyphenylacetate + Oxygen + NADH + H+ <=> 3,4-Dihydroxyphenylacetate + NAD+ + H2O (R02698, EC 1.14.14.9). Catalysed by flavin reductase (NADH): hpaC (FAH66_10430).
1-Hydroxymethylnaphthalene => 1-Naphthaldehyde. 1-Hydroxymethylnaphthalene + NAD+ <=> 1-Naphthaldehyde + NADH + H+ (R06917, EC 1.1.1.1). Catalysed by S-(hydroxymethyl)glutathione dehydrogenase / alcohol dehydrogenase: FAH66_02900; alcohol dehydrogenase, propanol-preferring: adhP (FAH66_01890).
(2-Naphthyl)methanol => 2-Naphthaldehyde. (2-Naphthyl)methanol + NAD+ <=> 2-Naphthaldehyde + NADH + H+ (R06927, EC 1.1.1.1). Catalysed by S-(hydroxymethyl)glutathione dehydrogenase / alcohol dehydrogenase: FAH66_02900; alcohol dehydrogenase, propanol-preferring: adhP.

Name of this pathway: Degradation of aromatic compounds - Neisseria subflava
KEGG pathway nsf01220
Class: Pathway map
